Exchange and demand reactions in Staphylococcus aureus
Subsystem of Staphylococcus_aureus (RamanLab/Metabolic-Modelling-of-the-ISS-Microbiome), a genome-scale metabolic model of Staphylococcus aureus. It holds 100 reactions.

Boundary reactions, extracellular space, both ways: L-Serine; Ni2+; ARSENOBETAINE; Maltohexaose; Deoxyadenosine; Zn2+; H2O; Gly-Leu; Thymidine; Glycerol; Urea; Phosphate; Ursin; Deoxyuridine; GLCN; Uracil; Deoxyguanosine; CO2; Palmitate; PPi; Formate; H2S2O3; L-Lysine; Adenosine; XAN; L-Histidine; crotonobetaine; D-Alanine; D-Serine; Co2+; Glycine; L-Glutamine; Butyro-betaine; Folate; Sorbitol; Ca2+; LACT; TRHL; L-Glutamate; Hg2+; Pb; BET; L-Proline; L-Alanine; Heme; D-Fructose; Na+; fe3; Ferrichrome; L-Methionine S-oxide; BIOT; N-Acetyl-D-glucosamine; H+; Maltose; Mg; Inosine; Cytidine; L-Aspartate; Cd2+; 2-Oxoglutarate; Deoxyinosine; Deoxycytidine; Nitrite; Fe(III)dicitrate; O2; D-Ribose; L-Lactate; Choline sulfate; Glycerol-3-phosphate; Amylotriose; Riboflavin; ocdca; Cl-; D-Glucose; Thiamin; K+; Putrescine; D-Mannitol; L-methionine R-oxide; Nicotinamide ribonucleotide; Uridine; GLUM; Gly-Phe; D-Methionine; L-Malate; Cu2+; Citrate; Spermidine; Sucrose; L-Arginine; L-Methionine; Salicin; Mn2+; Gly-Tyr; D-Mannose; Ornithine; Dulcose; Choline.

Boundary reactions, cytosol, leaves the system: S-Adenosyl-4-methylthio-2-oxobutanoate; Biomass.